Pantothenate and CoA biosynthesis in Thermobispora bispora DSM 43833
Subsystem of KBase model GCF_000092645.1, a genome-scale metabolic model of Thermobispora bispora DSM 43833. It holds 11 reactions and 9 genes.
The model file names no subsystems; reactions are grouped by the subsystem or pathway that their identifiers have in BiGG, VMH, KEGG or MetaCyc, so a group may be only a fragment of its pathway.

1. CoA:apo-[acyl-carrier-protein] pantetheinephosphotransferase (rxn06023_c0), EC 2.7.8.-, 2.7.8.7
   CoA + apo-ACP <=> Adenosine 3-5-bisphosphate + ACP  (cytosol)
   Genes: TBIS_RS03030

2. ATP:pantothenate 4'-phosphotransferase (rxn12510_c0), EC 2.7.1.33
   ATP + PAN <=> ADP + H+ + 4-phosphopantothenate  (cytosol)
   Genes: TBIS_RS17050 or TBIS_RS03025

3. (R)-4'-Phosphopantothenate:L-cysteine ligase (rxn09177_c0), EC 6.3.2.5
   CTP + L-Cysteine + 4-phosphopantothenate => PPi + CMP + 2 H+ + (R)-4'-Phosphopantothenoyl-L-cysteine  (cytosol)
   Genes: TBIS_RS06820

4. N-[(R)-4'-Phosphopantothenoyl]-L-cysteine carboxy-lyase (rxn02341_c0), EC 4.1.1.36
   H+ + (R)-4'-Phosphopantothenoyl-L-cysteine => CO2 + Phosphopantetheine  (cytosol)
   Genes: TBIS_RS06820

5. ATP:pantetheine-4'-phosphate adenylyltransferase (rxn02175_c0), EC 2.7.7.3
   ATP + Phosphopantetheine <=> PPi + Dephospho-CoA  (cytosol)
   Genes: TBIS_RS13780

6. ATP:dephospho-CoA 3'-phosphotransferase (rxn00100_c0), EC 2.7.1.24
   ATP + Dephospho-CoA => ADP + CoA + H+  (cytosol)
   Genes: TBIS_RS07390

7. (R)-4'-Phosphopantothenate:L-cysteine ligase (rxn12512_c0), EC 6.3.2.5, 6.3.2.51
   ATP + L-Cysteine + 4-phosphopantothenate => PPi + AMP + 2 H+ + (R)-4'-Phosphopantothenoyl-L-cysteine  (cytosol)
   Genes: TBIS_RS06820

8. (R)-Pantoate:NADP+ 2-oxidoreductase (rxn01790_c0), EC 1.1.1.169
   NADP + Pantoate <=> NADPH + H+ + 2-Dehydropantoate  (cytosol)
   Genes: TBIS_RS13965

9. 5,10-Methylenetetrahydrofolate:3-methyl-2-oxobutanoate hydroxymethyltransferase (rxn00912_c0), EC 2.1.2.11
   H2O + 3-Methyl-2-oxobutanoate + 5-10-Methylenetetrahydrofolate <=> Tetrahydrofolate + 2-Dehydropantoate  (cytosol)
   Genes: TBIS_RS06255

10. 2,3-Dihydroxy-3-methylbutanoate:NADP+ oxidoreductase (isomerizing) (rxn02186_c0), EC 1.1.1.86
   NADPH + H+ + ALCTT <=> NADP + 2,3-Dihydroxy-isovalerate  (cytosol)
   Genes: TBIS_RS13965

11. 2,3-Dihydroxy-3-methylbutanoate hydro-lyase (rxn00898_c0), EC 4.2.1.9
   2,3-Dihydroxy-isovalerate => H2O + 3-Methyl-2-oxobutanoate  (cytosol)
   Genes: TBIS_RS12575